Lysophosphatidylcholine acyltransferase 1 (gene LPCAT1, UniProt Q8NF37, HMDBP07289, locus 5p15.33); also called 1-acylglycerophosphocholine O-acyltransferase, 1-alkylglycerophosphocholine O-acetyltransferase, Acetyl-CoA:lyso-PAF acetyltransferase, Acetyl-CoA:lyso-platelet-activating factor acetyltransferase, Acyltransferase-like 2, LPC acyltransferase 1, LPCAT-1, Lyso-PAF acetyltransferase, LysoPAFAT, LysoPC acyltransferase 1, Phosphonoformate immuno-associated protein 3 (part 3 of 10)

Organism: Homo sapiens

Associated metabolites:
PC(16:1(9E)/0:0); PC(16:1(9Z)/17:0); PC(16:1(9Z)/18:1(12Z)-2OH(9,10)); PC(16:1(9Z)/18:1(12Z)-O(9S,10R)); PC(16:1(9Z)/18:1(9Z)-O(12,13)); PC(16:1(9Z)/18:2(10E,12Z)+=O(9)); PC(16:1(9Z)/18:2(9Z,11E)+=O(13)); PC(16:1(9Z)/18:3(10,12,15)-OH(9)); PC(16:1(9Z)/18:3(9,11,15)-OH(13)); PC(16:1(9Z)/20:3(5Z,11Z,14Z)-O(8,9)); PC(16:1(9Z)/20:3(5Z,8Z,11Z)-O(14R,15S)); PC(16:1(9Z)/20:3(5Z,8Z,14Z)-O(11S,12R)); PC(16:1(9Z)/20:3(6,8,11)-OH(5)); PC(16:1(9Z)/20:3(8Z,11Z,14Z)-2OH(5,6)); PC(16:1(9Z)/20:3(8Z,11Z,14Z)-O(5,6)); PC(16:1(9Z)/20:4(5E,8Z,12Z,14Z)-OH(11R)); PC(16:1(9Z)/20:4(5Z,7E,11Z,14Z)-OH(9)); PC(16:1(9Z)/20:4(5Z,8Z,10E,14Z)-OH(12S)); PC(16:1(9Z)/20:4(5Z,8Z,11Z,13E)+=O(15)); PC(16:1(9Z)/20:4(5Z,8Z,11Z,13E)-OH(15S)); PC(16:1(9Z)/20:4(5Z,8Z,11Z,14Z)-OH(16R)); PC(16:1(9Z)/20:4(5Z,8Z,11Z,14Z)-OH(17)); PC(16:1(9Z)/20:4(5Z,8Z,11Z,14Z)-OH(18R)); PC(16:1(9Z)/20:4(5Z,8Z,11Z,14Z)-OH(19S)); PC(16:1(9Z)/20:4(5Z,8Z,11Z,14Z)-OH(20)); PC(16:1(9Z)/20:4(6E,8Z,11Z,13E)-2OH(5S,15S)); PC(16:1(9Z)/20:4(6E,8Z,11Z,14Z)+=O(5)); PC(16:1(9Z)/20:4(6E,8Z,11Z,14Z)-OH(5S)); PC(16:1(9Z)/20:4(6Z,8E,10E,14Z)-2OH(5S,12R)); PC(16:1(9Z)/20:4(7E,9E,11Z,13E)-3OH(5S,6R,15S)); PC(16:1(9Z)/20:4(8Z,11Z,14Z,17Z)-2OH(5S,6R)); PC(16:1(9Z)/20:5(5Z,8Z,10E,14Z,17Z)-OH(12)); PC(16:1(9Z)/20:5(5Z,8Z,11Z,14Z,16E)-OH(18)); PC(16:1(9Z)/20:5(5Z,8Z,11Z,14Z,16E)-OH(18R)); PC(16:1(9Z)/20:5(6E,8Z,11Z,14Z,17Z)-OH(5)); PC(16:1(9Z)/20:5(7Z,9Z,11E,13E,17Z)-3OH(5,6,15)); PC(16:1(9Z)/22:5(4Z,7Z,10Z,13Z,19Z)-O(16,17)); PC(16:1(9Z)/22:6(4Z,7Z,10Z,12E,16Z,19Z)-OH(14)); PC(16:1(9Z)/22:6(4Z,7Z,10Z,13E,15E,19Z)-OH(17)); PC(16:1(9Z)/22:6(4Z,7Z,11E,13Z,15E,19Z)-2OH(10S,17)); PC(16:1(9Z)/22:6(4Z,8Z,10Z,13Z,16Z,19Z)-OH(7)); PC(16:1(9Z)/22:6(5Z,7Z,10Z,13Z,16Z,19Z)-OH(4)); PC(16:1(9Z)/22:6(5Z,8E,10Z,13Z,15E,19Z)-2OH(7S, 17S)); PC(16:1(9Z)/5-iso PGF2VI); PC(16:1(9Z)/6 keto-PGF1alpha); PC(16:1(9Z)/LTE4); PC(16:1(9Z)/PGD1); PC(16:1(9Z)/PGD2); PC(16:1(9Z)/PGE1); PC(16:1(9Z)/PGE2); PC(16:1(9Z)/PGF1alpha); PC(16:1(9Z)/PGF2alpha); PC(16:1(9Z)/PGJ2); PC(16:1(9Z)/TXB2); PC(17:0/18:1(12Z)-2OH(9,10)); PC(17:0/18:1(12Z)-O(9S,10R)); PC(17:0/18:1(9Z)-O(12,13)); PC(17:0/18:2(10E,12Z)+=O(9)); PC(17:0/18:2(9Z,11E)+=O(13)); PC(17:0/18:3(10,12,15)-OH(9)); PC(17:0/18:3(9,11,15)-OH(13)); PC(17:0/20:3(5Z,11Z,14Z)-O(8,9)); PC(17:0/20:3(5Z,8Z,11Z)-O(14R,15S)); PC(17:0/20:3(5Z,8Z,14Z)-O(11S,12R)); PC(17:0/20:3(6,8,11)-OH(5)); PC(17:0/20:3(8Z,11Z,14Z)-2OH(5,6)); PC(17:0/20:3(8Z,11Z,14Z)-O(5,6)); PC(17:0/20:4(5E,8Z,12Z,14Z)-OH(11R)); PC(17:0/20:4(5Z,7E,11Z,14Z)-OH(9)); PC(17:0/20:4(5Z,8Z,10E,14Z)-OH(12S)); PC(17:0/20:4(5Z,8Z,11Z,13E)+=O(15)); PC(17:0/20:4(5Z,8Z,11Z,13E)-OH(15S)); PC(17:0/20:4(5Z,8Z,11Z,14Z)-OH(16R)); PC(17:0/20:4(5Z,8Z,11Z,14Z)-OH(17)); PC(17:0/20:4(5Z,8Z,11Z,14Z)-OH(18R)); PC(17:0/20:4(5Z,8Z,11Z,14Z)-OH(19S)); PC(17:0/20:4(5Z,8Z,11Z,14Z)-OH(20)); PC(17:0/20:4(6E,8Z,11Z,13E)-2OH(5S,15S)); PC(17:0/20:4(6E,8Z,11Z,14Z)+=O(5)); PC(17:0/20:4(6E,8Z,11Z,14Z)-OH(5S)); PC(17:0/20:4(6Z,8E,10E,14Z)-2OH(5S,12R)); PC(17:0/20:4(7E,9E,11Z,13E)-3OH(5S,6R,15S)); PC(17:0/20:4(8Z,11Z,14Z,17Z)-2OH(5S,6R)); PC(17:0/20:5(5Z,8Z,10E,14Z,17Z)-OH(12)); PC(17:0/20:5(5Z,8Z,11Z,14Z,16E)-OH(18)); PC(17:0/20:5(5Z,8Z,11Z,14Z,16E)-OH(18R)); PC(17:0/20:5(6E,8Z,11Z,14Z,17Z)-OH(5)); PC(17:0/20:5(7Z,9Z,11E,13E,17Z)-3OH(5,6,15)); PC(17:0/22:5(4Z,7Z,10Z,13Z,19Z)-O(16,17)); PC(17:0/22:6(4Z,7Z,10Z,12E,16Z,19Z)-OH(14)); PC(17:0/22:6(4Z,7Z,10Z,13E,15E,19Z)-OH(17)); PC(17:0/22:6(4Z,7Z,10Z,13Z,16Z,19Z)); PC(17:0/22:6(4Z,7Z,11E,13Z,15E,19Z)-2OH(10S,17)); PC(17:0/22:6(4Z,8Z,10Z,13Z,16Z,19Z)-OH(7)); PC(17:0/22:6(5Z,7Z,10Z,13Z,16Z,19Z)-OH(4)); PC(17:0/22:6(5Z,8E,10Z,13Z,15E,19Z)-2OH(7S, 17S)); PC(17:0/5-iso PGF2VI); PC(17:0/6 keto-PGF1alpha); PC(17:0/LTE4); PC(17:0/PGD1); PC(17:0/PGD2); PC(17:0/PGE1); PC(17:0/PGE2); PC(17:0/PGF1alpha); PC(17:0/PGF2alpha); PC(17:0/PGJ2); PC(17:0/TXB2); PC(17:2(9Z,12Z)/0:0); PC(17:2(9Z,12Z)/22:4(7Z,10Z,13Z,16Z)); PC(18:0/18:1(12Z)-2OH(9,10)); PC(18:0/18:1(12Z)-O(9S,10R)); PC(18:0/18:1(9Z)-O(12,13)); PC(18:0/18:2(10E,12Z)+=O(9)); PC(18:0/18:2(9Z,11E)+=O(13)); PC(18:0/18:3(10,12,15)-OH(9)); PC(18:0/18:3(9,11,15)-OH(13)); PC(18:0/20:3(5Z,11Z,14Z)-O(8,9)); PC(18:0/20:3(5Z,8Z,11Z)-O(14R,15S)); PC(18:0/20:3(5Z,8Z,14Z)-O(11S,12R)); PC(18:0/20:3(6,8,11)-OH(5)); PC(18:0/20:3(8Z,11Z,14Z)-2OH(5,6)); PC(18:0/20:3(8Z,11Z,14Z)-O(5,6)); PC(18:0/20:4(5E,8Z,12Z,14Z)-OH(11R)); PC(18:0/20:4(5Z,7E,11Z,14Z)-OH(9)); PC(18:0/20:4(5Z,8Z,10E,14Z)-OH(12S)); PC(18:0/20:4(5Z,8Z,11Z,13E)+=O(15)); PC(18:0/20:4(5Z,8Z,11Z,13E)-OH(15S)); PC(18:0/20:4(5Z,8Z,11Z,14Z)-OH(16R)); PC(18:0/20:4(5Z,8Z,11Z,14Z)-OH(17)); PC(18:0/20:4(5Z,8Z,11Z,14Z)-OH(18R)); PC(18:0/20:4(5Z,8Z,11Z,14Z)-OH(19S)); PC(18:0/20:4(5Z,8Z,11Z,14Z)-OH(20)); PC(18:0/20:4(6E,8Z,11Z,13E)-2OH(5S,15S)); PC(18:0/20:4(6E,8Z,11Z,14Z)+=O(5)); PC(18:0/20:4(6E,8Z,11Z,14Z)-OH(5S)); PC(18:0/20:4(6Z,8E,10E,14Z)-2OH(5S,12R)); PC(18:0/20:4(7E,9E,11Z,13E)-3OH(5S,6R,15S)); PC(18:0/20:4(8Z,11Z,14Z,17Z)-2OH(5S,6R)); PC(18:0/20:5(5Z,8Z,10E,14Z,17Z)-OH(12)); PC(18:0/20:5(5Z,8Z,11Z,14Z,16E)-OH(18)); PC(18:0/20:5(5Z,8Z,11Z,14Z,16E)-OH(18R)); PC(18:0/20:5(6E,8Z,11Z,14Z,17Z)-OH(5)); PC(18:0/20:5(7Z,9Z,11E,13E,17Z)-3OH(5,6,15)); PC(18:0/22:5(4Z,7Z,10Z,13Z,19Z)-O(16,17)); PC(18:0/22:6(4Z,7Z,10Z,12E,16Z,19Z)-OH(14)); PC(18:0/22:6(4Z,7Z,10Z,13E,15E,19Z)-OH(17)); PC(18:0/22:6(4Z,7Z,11E,13Z,15E,19Z)-2OH(10S,17)); PC(18:0/22:6(4Z,8Z,10Z,13Z,16Z,19Z)-OH(7)); PC(18:0/22:6(5Z,7Z,10Z,13Z,16Z,19Z)-OH(4)); PC(18:0/22:6(5Z,8E,10Z,13Z,15E,19Z)-2OH(7S, 17S)); PC(18:0/5-iso PGF2VI); PC(18:0/6 keto-PGF1alpha); PC(18:0/LTE4); PC(18:0/PGD1); PC(18:0/PGD2); PC(18:0/PGE1); PC(18:0/PGE2); PC(18:0/PGF1alpha); PC(18:0/PGF2alpha); PC(18:0/PGJ2); PC(18:0/TXB2); PC(18:1(11Z)/18:1(12Z)-2OH(9,10)); PC(18:1(11Z)/18:1(12Z)-O(9S,10R)); PC(18:1(11Z)/18:1(9Z)-O(12,13)); PC(18:1(11Z)/18:2(10E,12Z)+=O(9)); PC(18:1(11Z)/18:2(9Z,11E)+=O(13)); PC(18:1(11Z)/18:3(10,12,15)-OH(9)); PC(18:1(11Z)/18:3(9,11,15)-OH(13)); PC(18:1(11Z)/20:3(5Z,11Z,14Z)-O(8,9)); PC(18:1(11Z)/20:3(5Z,8Z,11Z)-O(14R,15S)); PC(18:1(11Z)/20:3(5Z,8Z,14Z)-O(11S,12R)); PC(18:1(11Z)/20:3(6,8,11)-OH(5)); PC(18:1(11Z)/20:3(8Z,11Z,14Z)-2OH(5,6)); PC(18:1(11Z)/20:3(8Z,11Z,14Z)-O(5,6)); PC(18:1(11Z)/20:4(5E,8Z,12Z,14Z)-OH(11R)); PC(18:1(11Z)/20:4(5Z,7E,11Z,14Z)-OH(9)); PC(18:1(11Z)/20:4(5Z,8Z,10E,14Z)-OH(12S)); PC(18:1(11Z)/20:4(5Z,8Z,11Z,13E)+=O(15)); PC(18:1(11Z)/20:4(5Z,8Z,11Z,13E)-OH(15S)); PC(18:1(11Z)/20:4(5Z,8Z,11Z,14Z)-OH(16R)); PC(18:1(11Z)/20:4(5Z,8Z,11Z,14Z)-OH(17)); PC(18:1(11Z)/20:4(5Z,8Z,11Z,14Z)-OH(18R)); PC(18:1(11Z)/20:4(5Z,8Z,11Z,14Z)-OH(19S)); PC(18:1(11Z)/20:4(5Z,8Z,11Z,14Z)-OH(20)); PC(18:1(11Z)/20:4(6E,8Z,11Z,13E)-2OH(5S,15S)); PC(18:1(11Z)/20:4(6E,8Z,11Z,14Z)+=O(5)); PC(18:1(11Z)/20:4(6E,8Z,11Z,14Z)-OH(5S)); PC(18:1(11Z)/20:4(6Z,8E,10E,14Z)-2OH(5S,12R)); PC(18:1(11Z)/20:4(7E,9E,11Z,13E)-3OH(5S,6R,15S)); PC(18:1(11Z)/20:4(8Z,11Z,14Z,17Z)-2OH(5S,6R)); PC(18:1(11Z)/20:5(5Z,8Z,10E,14Z,17Z)-OH(12)); PC(18:1(11Z)/20:5(5Z,8Z,11Z,14Z,16E)-OH(18)); PC(18:1(11Z)/20:5(5Z,8Z,11Z,14Z,16E)-OH(18R)); PC(18:1(11Z)/20:5(6E,8Z,11Z,14Z,17Z)-OH(5)); PC(18:1(11Z)/20:5(7Z,9Z,11E,13E,17Z)-3OH(5,6,15)); PC(18:1(11Z)/22:5(4Z,7Z,10Z,13Z,19Z)-O(16,17)); PC(18:1(11Z)/22:6(4Z,7Z,10Z,12E,16Z,19Z)-OH(14)); PC(18:1(11Z)/22:6(4Z,7Z,10Z,13E,15E,19Z)-OH(17)); PC(18:1(11Z)/22:6(4Z,7Z,11E,13Z,15E,19Z)-2OH(10S,17)); PC(18:1(11Z)/22:6(4Z,8Z,10Z,13Z,16Z,19Z)-OH(7)); PC(18:1(11Z)/22:6(5Z,7Z,10Z,13Z,16Z,19Z)-OH(4)); PC(18:1(11Z)/22:6(5Z,8E,10Z,13Z,15E,19Z)-2OH(7S, 17S)); PC(18:1(11Z)/5-iso PGF2VI); PC(18:1(11Z)/6 keto-PGF1alpha); PC(18:1(11Z)/LTE4); PC(18:1(11Z)/PGD1); PC(18:1(11Z)/PGD2); PC(18:1(11Z)/PGE1); PC(18:1(11Z)/PGE2); PC(18:1(11Z)/PGF1alpha); PC(18:1(11Z)/PGF2alpha); PC(18:1(11Z)/PGJ2); PC(18:1(11Z)/TXB2); PC(18:1(12Z)-2OH(9,10)/14:0); PC(18:1(12Z)-2OH(9,10)/14:1(9Z)); PC(18:1(12Z)-2OH(9,10)/15:0); PC(18:1(12Z)-2OH(9,10)/16:0); PC(18:1(12Z)-2OH(9,10)/16:1(9Z)); PC(18:1(12Z)-2OH(9,10)/17:0); PC(18:1(12Z)-2OH(9,10)/18:0); PC(18:1(12Z)-2OH(9,10)/18:1(11Z)); PC(18:1(12Z)-2OH(9,10)/18:1(9Z)); PC(18:1(12Z)-2OH(9,10)/18:2(9Z,12Z)); PC(18:1(12Z)-2OH(9,10)/18:3(6Z,9Z,12Z)); PC(18:1(12Z)-2OH(9,10)/18:3(9Z,12Z,15Z)); PC(18:1(12Z)-2OH(9,10)/18:4(6Z,9Z,12Z,15Z)); PC(18:1(12Z)-2OH(9,10)/20:0); PC(18:1(12Z)-2OH(9,10)/20:1(11Z)); PC(18:1(12Z)-2OH(9,10)/20:2(11Z,14Z)); PC(18:1(12Z)-2OH(9,10)/20:3(5Z,8Z,11Z)); PC(18:1(12Z)-2OH(9,10)/20:3(8Z,11Z,14Z)); PC(18:1(12Z)-2OH(9,10)/20:4(5Z,8Z,11Z,14Z)); PC(18:1(12Z)-2OH(9,10)/20:4(8Z,11Z,14Z,17Z)); PC(18:1(12Z)-2OH(9,10)/20:5(5Z,8Z,11Z,14Z,17Z)); PC(18:1(12Z)-2OH(9,10)/22:0); PC(18:1(12Z)-2OH(9,10)/22:1(13Z)); PC(18:1(12Z)-2OH(9,10)/22:2(13Z,16Z)); PC(18:1(12Z)-2OH(9,10)/22:3(10Z,13Z,16Z)); PC(18:1(12Z)-2OH(9,10)/22:4(7Z,10Z,13Z,16Z)); PC(18:1(12Z)-2OH(9,10)/22:5(4Z,7Z,10Z,13Z,16Z)); PC(18:1(12Z)-2OH(9,10)/22:5(7Z,10Z,13Z,16Z,19Z)); PC(18:1(12Z)-2OH(9,10)/22:6(4Z,7Z,10Z,13Z,16Z,19Z)); PC(18:1(12Z)-2OH(9,10)/24:0); PC(18:1(12Z)-2OH(9,10)/24:1(15Z)); PC(18:1(12Z)-2OH(9,10)/2:0); PC(18:1(12Z)-2OH(9,10)/DiMe(11,3)); PC(18:1(12Z)-2OH(9,10)/DiMe(11,5)); PC(18:1(12Z)-2OH(9,10)/DiMe(13,5)); PC(18:1(12Z)-2OH(9,10)/DiMe(9,3)); PC(18:1(12Z)-2OH(9,10)/DiMe(9,5)); PC(18:1(12Z)-2OH(9,10)/P-16:0); PC(18:1(12Z)-2OH(9,10)/P-18:0); PC(18:1(12Z)-2OH(9,10)/P-18:1(11Z)); PC(18:1(12Z)-2OH(9,10)/P-18:1(9Z)); PC(18:1(12Z)-O(9S,10R)/14:0); PC(18:1(12Z)-O(9S,10R)/14:1(9Z)); PC(18:1(12Z)-O(9S,10R)/15:0); PC(18:1(12Z)-O(9S,10R)/16:0); PC(18:1(12Z)-O(9S,10R)/16:1(9Z)); PC(18:1(12Z)-O(9S,10R)/17:0); PC(18:1(12Z)-O(9S,10R)/18:0); PC(18:1(12Z)-O(9S,10R)/18:1(11Z)); PC(18:1(12Z)-O(9S,10R)/18:1(9Z)); PC(18:1(12Z)-O(9S,10R)/18:2(9Z,12Z)); PC(18:1(12Z)-O(9S,10R)/18:3(6Z,9Z,12Z)); PC(18:1(12Z)-O(9S,10R)/18:3(9Z,12Z,15Z)); PC(18:1(12Z)-O(9S,10R)/18:4(6Z,9Z,12Z,15Z)); PC(18:1(12Z)-O(9S,10R)/20:0); PC(18:1(12Z)-O(9S,10R)/20:1(11Z)); PC(18:1(12Z)-O(9S,10R)/20:2(11Z,14Z)); PC(18:1(12Z)-O(9S,10R)/20:3(5Z,8Z,11Z)); PC(18:1(12Z)-O(9S,10R)/20:3(8Z,11Z,14Z)); PC(18:1(12Z)-O(9S,10R)/20:4(5Z,8Z,11Z,14Z)); PC(18:1(12Z)-O(9S,10R)/20:4(8Z,11Z,14Z,17Z)); PC(18:1(12Z)-O(9S,10R)/20:5(5Z,8Z,11Z,14Z,17Z)); PC(18:1(12Z)-O(9S,10R)/22:0); PC(18:1(12Z)-O(9S,10R)/22:1(13Z)); PC(18:1(12Z)-O(9S,10R)/22:2(13Z,16Z)); PC(18:1(12Z)-O(9S,10R)/22:3(10Z,13Z,16Z)); PC(18:1(12Z)-O(9S,10R)/22:4(7Z,10Z,13Z,16Z)); PC(18:1(12Z)-O(9S,10R)/22:5(4Z,7Z,10Z,13Z,16Z)); PC(18:1(12Z)-O(9S,10R)/22:5(7Z,10Z,13Z,16Z,19Z)); PC(18:1(12Z)-O(9S,10R)/22:6(4Z,7Z,10Z,13Z,16Z,19Z)); PC(18:1(12Z)-O(9S,10R)/24:0); PC(18:1(12Z)-O(9S,10R)/24:1(15Z)); PC(18:1(12Z)-O(9S,10R)/2:0); PC(18:1(12Z)-O(9S,10R)/DiMe(11,3)); PC(18:1(12Z)-O(9S,10R)/DiMe(11,5)); PC(18:1(12Z)-O(9S,10R)/DiMe(13,5)); PC(18:1(12Z)-O(9S,10R)/DiMe(9,3)); PC(18:1(12Z)-O(9S,10R)/DiMe(9,5)); PC(18:1(12Z)-O(9S,10R)/P-16:0); PC(18:1(12Z)-O(9S,10R)/P-18:0); PC(18:1(12Z)-O(9S,10R)/P-18:1(11Z)); PC(18:1(12Z)-O(9S,10R)/P-18:1(9Z)); PC(18:1(6Z)/0:0); PC(18:1(9Z)-O(12,13)/14:0); PC(18:1(9Z)-O(12,13)/14:1(9Z)); PC(18:1(9Z)-O(12,13)/15:0); PC(18:1(9Z)-O(12,13)/16:0); PC(18:1(9Z)-O(12,13)/16:1(9Z)); PC(18:1(9Z)-O(12,13)/17:0); PC(18:1(9Z)-O(12,13)/18:0); PC(18:1(9Z)-O(12,13)/18:1(11Z)); PC(18:1(9Z)-O(12,13)/18:1(9Z)); PC(18:1(9Z)-O(12,13)/18:2(9Z,12Z)); PC(18:1(9Z)-O(12,13)/18:3(6Z,9Z,12Z)); PC(18:1(9Z)-O(12,13)/18:3(9Z,12Z,15Z)); PC(18:1(9Z)-O(12,13)/18:4(6Z,9Z,12Z,15Z)); PC(18:1(9Z)-O(12,13)/20:0); PC(18:1(9Z)-O(12,13)/20:1(11Z)); PC(18:1(9Z)-O(12,13)/20:2(11Z,14Z)); PC(18:1(9Z)-O(12,13)/20:3(5Z,8Z,11Z)); PC(18:1(9Z)-O(12,13)/20:3(8Z,11Z,14Z)); PC(18:1(9Z)-O(12,13)/20:4(5Z,8Z,11Z,14Z)); PC(18:1(9Z)-O(12,13)/20:4(8Z,11Z,14Z,17Z)); PC(18:1(9Z)-O(12,13)/20:5(5Z,8Z,11Z,14Z,17Z)); PC(18:1(9Z)-O(12,13)/22:0); PC(18:1(9Z)-O(12,13)/22:1(13Z)); PC(18:1(9Z)-O(12,13)/22:2(13Z,16Z)); PC(18:1(9Z)-O(12,13)/22:3(10Z,13Z,16Z)); PC(18:1(9Z)-O(12,13)/22:4(7Z,10Z,13Z,16Z)); PC(18:1(9Z)-O(12,13)/22:5(4Z,7Z,10Z,13Z,16Z)); PC(18:1(9Z)-O(12,13)/22:5(7Z,10Z,13Z,16Z,19Z)); PC(18:1(9Z)-O(12,13)/22:6(4Z,7Z,10Z,13Z,16Z,19Z)); PC(18:1(9Z)-O(12,13)/24:0); PC(18:1(9Z)-O(12,13)/24:1(15Z)); PC(18:1(9Z)-O(12,13)/2:0); PC(18:1(9Z)-O(12,13)/DiMe(11,3)); PC(18:1(9Z)-O(12,13)/DiMe(11,5)); PC(18:1(9Z)-O(12,13)/DiMe(13,5)); PC(18:1(9Z)-O(12,13)/DiMe(9,3)); PC(18:1(9Z)-O(12,13)/DiMe(9,5)); PC(18:1(9Z)-O(12,13)/P-16:0); PC(18:1(9Z)-O(12,13)/P-18:0); PC(18:1(9Z)-O(12,13)/P-18:1(11Z)); PC(18:1(9Z)-O(12,13)/P-18:1(9Z)); PC(18:1(9Z)/17:0); PC(18:1(9Z)/18:1(12Z)-2OH(9,10)); PC(18:1(9Z)/18:1(12Z)-O(9S,10R)); PC(18:1(9Z)/18:1(9Z)-O(12,13)); PC(18:1(9Z)/18:2(10E,12Z)+=O(9)); PC(18:1(9Z)/18:2(6Z,9Z)); PC(18:1(9Z)/18:2(9Z,11E)+=O(13)); PC(18:1(9Z)/18:3(10,12,15)-OH(9)); PC(18:1(9Z)/18:3(9,11,15)-OH(13)); PC(18:1(9Z)/20:3(5Z,11Z,14Z)-O(8,9)); PC(18:1(9Z)/20:3(5Z,8Z,11Z)-O(14R,15S)); PC(18:1(9Z)/20:3(5Z,8Z,14Z)-O(11S,12R)); PC(18:1(9Z)/20:3(6,8,11)-OH(5)); PC(18:1(9Z)/20:3(8Z,11Z,14Z)-2OH(5,6)); PC(18:1(9Z)/20:3(8Z,11Z,14Z)-O(5,6)); PC(18:1(9Z)/20:4(5E,8Z,12Z,14Z)-OH(11R)); PC(18:1(9Z)/20:4(5Z,7E,11Z,14Z)-OH(9)); PC(18:1(9Z)/20:4(5Z,8Z,10E,14Z)-OH(12S)); PC(18:1(9Z)/20:4(5Z,8Z,11Z,13E)+=O(15)); PC(18:1(9Z)/20:4(5Z,8Z,11Z,13E)-OH(15S)); PC(18:1(9Z)/20:4(5Z,8Z,11Z,14Z)-OH(16R)); PC(18:1(9Z)/20:4(5Z,8Z,11Z,14Z)-OH(17)); PC(18:1(9Z)/20:4(5Z,8Z,11Z,14Z)-OH(18R)); PC(18:1(9Z)/20:4(5Z,8Z,11Z,14Z)-OH(19S)); PC(18:1(9Z)/20:4(5Z,8Z,11Z,14Z)-OH(20)); PC(18:1(9Z)/20:4(6E,8Z,11Z,13E)-2OH(5S,15S)); PC(18:1(9Z)/20:4(6E,8Z,11Z,14Z)+=O(5)); PC(18:1(9Z)/20:4(6E,8Z,11Z,14Z)-OH(5S)); PC(18:1(9Z)/20:4(6Z,8E,10E,14Z)-2OH(5S,12R)); PC(18:1(9Z)/20:4(7E,9E,11Z,13E)-3OH(5S,6R,15S)); PC(18:1(9Z)/20:4(8Z,11Z,14Z,17Z)-2OH(5S,6R)); PC(18:1(9Z)/20:5(5Z,8Z,10E,14Z,17Z)-OH(12)); PC(18:1(9Z)/20:5(5Z,8Z,11Z,14Z,16E)-OH(18)); PC(18:1(9Z)/20:5(5Z,8Z,11Z,14Z,16E)-OH(18R)); PC(18:1(9Z)/20:5(6E,8Z,11Z,14Z,17Z)-OH(5)); PC(18:1(9Z)/20:5(7Z,9Z,11E,13E,17Z)-3OH(5,6,15)); PC(18:1(9Z)/22:5(4Z,7Z,10Z,13Z,19Z)-O(16,17)); PC(18:1(9Z)/22:6(4Z,7Z,10Z,12E,16Z,19Z)-OH(14)); PC(18:1(9Z)/22:6(4Z,7Z,10Z,13E,15E,19Z)-OH(17)); PC(18:1(9Z)/22:6(4Z,7Z,11E,13Z,15E,19Z)-2OH(10S,17)); PC(18:1(9Z)/22:6(4Z,8Z,10Z,13Z,16Z,19Z)-OH(7)); PC(18:1(9Z)/22:6(5Z,7Z,10Z,13Z,16Z,19Z)-OH(4)); PC(18:1(9Z)/22:6(5Z,8E,10Z,13Z,15E,19Z)-2OH(7S, 17S)); PC(18:1(9Z)/5-iso PGF2VI); PC(18:1(9Z)/6 keto-PGF1alpha); PC(18:1(9Z)/LTE4); PC(18:1(9Z)/PGD1); PC(18:1(9Z)/PGD2); PC(18:1(9Z)/PGE1); PC(18:1(9Z)/PGE2); PC(18:1(9Z)/PGF1alpha); PC(18:1(9Z)/PGF2alpha); PC(18:1(9Z)/PGJ2); PC(18:1(9Z)/TXB2); PC(18:2(10E,12Z)+=O(9)/14:0); PC(18:2(10E,12Z)+=O(9)/14:1(9Z)); PC(18:2(10E,12Z)+=O(9)/15:0); PC(18:2(10E,12Z)+=O(9)/16:0); PC(18:2(10E,12Z)+=O(9)/16:1(9Z)); PC(18:2(10E,12Z)+=O(9)/17:0); PC(18:2(10E,12Z)+=O(9)/18:0); PC(18:2(10E,12Z)+=O(9)/18:1(11Z)); PC(18:2(10E,12Z)+=O(9)/18:1(9Z)); PC(18:2(10E,12Z)+=O(9)/18:2(9Z,12Z)); PC(18:2(10E,12Z)+=O(9)/18:3(6Z,9Z,12Z)); PC(18:2(10E,12Z)+=O(9)/18:3(9Z,12Z,15Z)); PC(18:2(10E,12Z)+=O(9)/18:4(6Z,9Z,12Z,15Z)); PC(18:2(10E,12Z)+=O(9)/20:0); PC(18:2(10E,12Z)+=O(9)/20:1(11Z)); PC(18:2(10E,12Z)+=O(9)/20:2(11Z,14Z)); PC(18:2(10E,12Z)+=O(9)/20:3(5Z,8Z,11Z)); PC(18:2(10E,12Z)+=O(9)/20:3(8Z,11Z,14Z)); PC(18:2(10E,12Z)+=O(9)/20:4(5Z,8Z,11Z,14Z)); PC(18:2(10E,12Z)+=O(9)/20:4(8Z,11Z,14Z,17Z)); PC(18:2(10E,12Z)+=O(9)/20:5(5Z,8Z,11Z,14Z,17Z)); PC(18:2(10E,12Z)+=O(9)/22:0); PC(18:2(10E,12Z)+=O(9)/22:1(13Z)); PC(18:2(10E,12Z)+=O(9)/22:2(13Z,16Z)); PC(18:2(10E,12Z)+=O(9)/22:3(10Z,13Z,16Z)); PC(18:2(10E,12Z)+=O(9)/22:4(7Z,10Z,13Z,16Z)); PC(18:2(10E,12Z)+=O(9)/22:5(4Z,7Z,10Z,13Z,16Z)); PC(18:2(10E,12Z)+=O(9)/22:5(7Z,10Z,13Z,16Z,19Z)); PC(18:2(10E,12Z)+=O(9)/22:6(4Z,7Z,10Z,13Z,16Z,19Z)); PC(18:2(10E,12Z)+=O(9)/24:0); PC(18:2(10E,12Z)+=O(9)/24:1(15Z)); PC(18:2(10E,12Z)+=O(9)/2:0); PC(18:2(10E,12Z)+=O(9)/DiMe(11,3)); PC(18:2(10E,12Z)+=O(9)/DiMe(11,5)); PC(18:2(10E,12Z)+=O(9)/DiMe(13,5)); PC(18:2(10E,12Z)+=O(9)/DiMe(9,3)); PC(18:2(10E,12Z)+=O(9)/DiMe(9,5)); PC(18:2(10E,12Z)+=O(9)/P-16:0); PC(18:2(10E,12Z)+=O(9)/P-18:0); PC(18:2(10E,12Z)+=O(9)/P-18:1(11Z)); PC(18:2(10E,12Z)+=O(9)/P-18:1(9Z)); PC(18:2(9Z,11E)+=O(13)/14:0); PC(18:2(9Z,11E)+=O(13)/14:1(9Z)); PC(18:2(9Z,11E)+=O(13)/15:0); PC(18:2(9Z,11E)+=O(13)/16:0); PC(18:2(9Z,11E)+=O(13)/16:1(9Z)); PC(18:2(9Z,11E)+=O(13)/17:0); PC(18:2(9Z,11E)+=O(13)/18:0); PC(18:2(9Z,11E)+=O(13)/18:1(11Z)); PC(18:2(9Z,11E)+=O(13)/18:1(9Z)); PC(18:2(9Z,11E)+=O(13)/18:2(9Z,12Z)); PC(18:2(9Z,11E)+=O(13)/18:3(6Z,9Z,12Z)); PC(18:2(9Z,11E)+=O(13)/18:3(9Z,12Z,15Z)); PC(18:2(9Z,11E)+=O(13)/18:4(6Z,9Z,12Z,15Z)); PC(18:2(9Z,11E)+=O(13)/20:0); PC(18:2(9Z,11E)+=O(13)/20:1(11Z)); PC(18:2(9Z,11E)+=O(13)/20:2(11Z,14Z)); PC(18:2(9Z,11E)+=O(13)/20:3(5Z,8Z,11Z)); PC(18:2(9Z,11E)+=O(13)/20:3(8Z,11Z,14Z)); PC(18:2(9Z,11E)+=O(13)/20:4(5Z,8Z,11Z,14Z)); PC(18:2(9Z,11E)+=O(13)/20:4(8Z,11Z,14Z,17Z)); PC(18:2(9Z,11E)+=O(13)/20:5(5Z,8Z,11Z,14Z,17Z)); PC(18:2(9Z,11E)+=O(13)/22:0); PC(18:2(9Z,11E)+=O(13)/22:1(13Z)); PC(18:2(9Z,11E)+=O(13)/22:2(13Z,16Z)); PC(18:2(9Z,11E)+=O(13)/22:3(10Z,13Z,16Z)); PC(18:2(9Z,11E)+=O(13)/22:4(7Z,10Z,13Z,16Z)); PC(18:2(9Z,11E)+=O(13)/22:5(4Z,7Z,10Z,13Z,16Z)); PC(18:2(9Z,11E)+=O(13)/22:5(7Z,10Z,13Z,16Z,19Z)); PC(18:2(9Z,11E)+=O(13)/22:6(4Z,7Z,10Z,13Z,16Z,19Z)); PC(18:2(9Z,11E)+=O(13)/24:0); PC(18:2(9Z,11E)+=O(13)/24:1(15Z)); PC(18:2(9Z,11E)+=O(13)/2:0); PC(18:2(9Z,11E)+=O(13)/DiMe(11,3)); PC(18:2(9Z,11E)+=O(13)/DiMe(11,5)); PC(18:2(9Z,11E)+=O(13)/DiMe(13,5)); PC(18:2(9Z,11E)+=O(13)/DiMe(9,3)); PC(18:2(9Z,11E)+=O(13)/DiMe(9,5)); PC(18:2(9Z,11E)+=O(13)/P-16:0); PC(18:2(9Z,11E)+=O(13)/P-18:0); PC(18:2(9Z,11E)+=O(13)/P-18:1(11Z)); PC(18:2(9Z,11E)+=O(13)/P-18:1(9Z)); PC(18:2(9Z,12Z)/17:0); PC(18:2(9Z,12Z)/18:1(12Z)-2OH(9,10)); PC(18:2(9Z,12Z)/18:1(12Z)-O(9S,10R)); PC(18:2(9Z,12Z)/18:1(9Z)-O(12,13)); PC(18:2(9Z,12Z)/18:2(10E,12Z)+=O(9)); PC(18:2(9Z,12Z)/18:2(9Z,11E)+=O(13)); PC(18:2(9Z,12Z)/18:3(10,12,15)-OH(9)); PC(18:2(9Z,12Z)/18:3(9,11,15)-OH(13)); PC(18:2(9Z,12Z)/19:0); PC(18:2(9Z,12Z)/20:3(5Z,11Z,14Z)-O(8,9)); PC(18:2(9Z,12Z)/20:3(5Z,8Z,11Z)-O(14R,15S)); PC(18:2(9Z,12Z)/20:3(5Z,8Z,14Z)-O(11S,12R)); PC(18:2(9Z,12Z)/20:3(6,8,11)-OH(5)); PC(18:2(9Z,12Z)/20:3(8Z,11Z,14Z)-2OH(5,6)); PC(18:2(9Z,12Z)/20:3(8Z,11Z,14Z)-O(5,6)); PC(18:2(9Z,12Z)/20:4(5E,8Z,12Z,14Z)-OH(11R)); PC(18:2(9Z,12Z)/20:4(5Z,7E,11Z,14Z)-OH(9)); PC(18:2(9Z,12Z)/20:4(5Z,8Z,10E,14Z)-OH(12S)); PC(18:2(9Z,12Z)/20:4(5Z,8Z,11Z,13E)+=O(15)); PC(18:2(9Z,12Z)/20:4(5Z,8Z,11Z,13E)-OH(15S)); PC(18:2(9Z,12Z)/20:4(5Z,8Z,11Z,14Z)-OH(16R)); PC(18:2(9Z,12Z)/20:4(5Z,8Z,11Z,14Z)-OH(17)); PC(18:2(9Z,12Z)/20:4(5Z,8Z,11Z,14Z)-OH(18R)); PC(18:2(9Z,12Z)/20:4(5Z,8Z,11Z,14Z)-OH(19S)); PC(18:2(9Z,12Z)/20:4(5Z,8Z,11Z,14Z)-OH(20)); PC(18:2(9Z,12Z)/20:4(6E,8Z,11Z,13E)-2OH(5S,15S)); PC(18:2(9Z,12Z)/20:4(6E,8Z,11Z,14Z)+=O(5)); PC(18:2(9Z,12Z)/20:4(6E,8Z,11Z,14Z)-OH(5S)); PC(18:2(9Z,12Z)/20:4(6Z,8E,10E,14Z)-2OH(5S,12R)); PC(18:2(9Z,12Z)/20:4(7E,9E,11Z,13E)-3OH(5S,6R,15S)); PC(18:2(9Z,12Z)/20:4(8Z,11Z,14Z,17Z)-2OH(5S,6R)); PC(18:2(9Z,12Z)/20:5(5Z,8Z,10E,14Z,17Z)-OH(12)); PC(18:2(9Z,12Z)/20:5(5Z,8Z,11Z,14Z,16E)-OH(18)); PC(18:2(9Z,12Z)/20:5(5Z,8Z,11Z,14Z,16E)-OH(18R)); PC(18:2(9Z,12Z)/20:5(6E,8Z,11Z,14Z,17Z)-OH(5)); PC(18:2(9Z,12Z)/20:5(7Z,9Z,11E,13E,17Z)-3OH(5,6,15)); PC(18:2(9Z,12Z)/22:5(4Z,7Z,10Z,13Z,19Z)-O(16,17)); PC(18:2(9Z,12Z)/22:6(4Z,7Z,10Z,12E,16Z,19Z)-OH(14)); PC(18:2(9Z,12Z)/22:6(4Z,7Z,10Z,13E,15E,19Z)-OH(17)); PC(18:2(9Z,12Z)/22:6(4Z,7Z,11E,13Z,15E,19Z)-2OH(10S,17)); PC(18:2(9Z,12Z)/22:6(4Z,8Z,10Z,13Z,16Z,19Z)-OH(7)); PC(18:2(9Z,12Z)/22:6(5Z,7Z,10Z,13Z,16Z,19Z)-OH(4)); PC(18:2(9Z,12Z)/22:6(5Z,8E,10Z,13Z,15E,19Z)-2OH(7S, 17S)); PC(18:2(9Z,12Z)/5-iso PGF2VI); PC(18:2(9Z,12Z)/6 keto-PGF1alpha); PC(18:2(9Z,12Z)/LTE4); PC(18:2(9Z,12Z)/PGD1); PC(18:2(9Z,12Z)/PGD2); PC(18:2(9Z,12Z)/PGE1); PC(18:2(9Z,12Z)/PGE2); PC(18:2(9Z,12Z)/PGF1alpha); PC(18:2(9Z,12Z)/PGJ2); PC(18:2(9Z,12Z)/TXB2); PC(18:3(10,12,15)-OH(9)/14:0); PC(18:3(10,12,15)-OH(9)/14:1(9Z)); PC(18:3(10,12,15)-OH(9)/15:0); PC(18:3(10,12,15)-OH(9)/16:0); PC(18:3(10,12,15)-OH(9)/16:1(9Z)); PC(18:3(10,12,15)-OH(9)/17:0); PC(18:3(10,12,15)-OH(9)/18:0); PC(18:3(10,12,15)-OH(9)/18:1(11Z)); PC(18:3(10,12,15)-OH(9)/18:1(9Z)); PC(18:3(10,12,15)-OH(9)/18:2(9Z,12Z)); PC(18:3(10,12,15)-OH(9)/18:3(6Z,9Z,12Z)); PC(18:3(10,12,15)-OH(9)/18:3(9Z,12Z,15Z)); PC(18:3(10,12,15)-OH(9)/18:4(6Z,9Z,12Z,15Z)); PC(18:3(10,12,15)-OH(9)/20:0); PC(18:3(10,12,15)-OH(9)/20:1(11Z)); PC(18:3(10,12,15)-OH(9)/20:2(11Z,14Z)); PC(18:3(10,12,15)-OH(9)/20:3(5Z,8Z,11Z)); PC(18:3(10,12,15)-OH(9)/20:3(8Z,11Z,14Z)); PC(18:3(10,12,15)-OH(9)/20:4(5Z,8Z,11Z,14Z)); PC(18:3(10,12,15)-OH(9)/20:4(8Z,11Z,14Z,17Z)); PC(18:3(10,12,15)-OH(9)/20:5(5Z,8Z,11Z,14Z,17Z)); PC(18:3(10,12,15)-OH(9)/22:0); PC(18:3(10,12,15)-OH(9)/22:1(13Z)); PC(18:3(10,12,15)-OH(9)/22:2(13Z,16Z)); PC(18:3(10,12,15)-OH(9)/22:3(10Z,13Z,16Z)); PC(18:3(10,12,15)-OH(9)/22:4(7Z,10Z,13Z,16Z)); PC(18:3(10,12,15)-OH(9)/22:5(4Z,7Z,10Z,13Z,16Z)); PC(18:3(10,12,15)-OH(9)/22:5(7Z,10Z,13Z,16Z,19Z)); PC(18:3(10,12,15)-OH(9)/22:6(4Z,7Z,10Z,13Z,16Z,19Z)); PC(18:3(10,12,15)-OH(9)/24:0); PC(18:3(10,12,15)-OH(9)/24:1(15Z)); PC(18:3(10,12,15)-OH(9)/2:0); PC(18:3(10,12,15)-OH(9)/DiMe(11,3)); PC(18:3(10,12,15)-OH(9)/DiMe(11,5)); PC(18:3(10,12,15)-OH(9)/DiMe(13,5)); PC(18:3(10,12,15)-OH(9)/DiMe(9,3)); PC(18:3(10,12,15)-OH(9)/DiMe(9,5)); PC(18:3(10,12,15)-OH(9)/P-16:0); PC(18:3(10,12,15)-OH(9)/P-18:0); PC(18:3(10,12,15)-OH(9)/P-18:1(11Z)); PC(18:3(10,12,15)-OH(9)/P-18:1(9Z)); PC(18:3(6Z,9Z,12Z)/18:1(12Z)-2OH(9,10)); PC(18:3(6Z,9Z,12Z)/18:1(12Z)-O(9S,10R)); PC(18:3(6Z,9Z,12Z)/18:1(9Z)-O(12,13)); PC(18:3(6Z,9Z,12Z)/18:2(10E,12Z)+=O(9)); PC(18:3(6Z,9Z,12Z)/18:2(9Z,11E)+=O(13)); PC(18:3(6Z,9Z,12Z)/18:3(10,12,15)-OH(9)); PC(18:3(6Z,9Z,12Z)/18:3(9,11,15)-OH(13)); PC(18:3(6Z,9Z,12Z)/20:3(5Z,11Z,14Z)-O(8,9)); PC(18:3(6Z,9Z,12Z)/20:3(5Z,8Z,11Z)-O(14R,15S)); PC(18:3(6Z,9Z,12Z)/20:3(5Z,8Z,14Z)-O(11S,12R)); PC(18:3(6Z,9Z,12Z)/20:3(6,8,11)-OH(5)); PC(18:3(6Z,9Z,12Z)/20:3(8Z,11Z,14Z)-2OH(5,6)); PC(18:3(6Z,9Z,12Z)/20:3(8Z,11Z,14Z)-O(5,6)); PC(18:3(6Z,9Z,12Z)/20:4(5E,8Z,12Z,14Z)-OH(11R)); PC(18:3(6Z,9Z,12Z)/20:4(5Z,7E,11Z,14Z)-OH(9)); PC(18:3(6Z,9Z,12Z)/20:4(5Z,8Z,10E,14Z)-OH(12S)); PC(18:3(6Z,9Z,12Z)/20:4(5Z,8Z,11Z,13E)+=O(15)); PC(18:3(6Z,9Z,12Z)/20:4(5Z,8Z,11Z,13E)-OH(15S)); PC(18:3(6Z,9Z,12Z)/20:4(5Z,8Z,11Z,14Z)-OH(16R)); PC(18:3(6Z,9Z,12Z)/20:4(5Z,8Z,11Z,14Z)-OH(17)); PC(18:3(6Z,9Z,12Z)/20:4(5Z,8Z,11Z,14Z)-OH(18R)); PC(18:3(6Z,9Z,12Z)/20:4(5Z,8Z,11Z,14Z)-OH(19S)); PC(18:3(6Z,9Z,12Z)/20:4(5Z,8Z,11Z,14Z)-OH(20)); PC(18:3(6Z,9Z,12Z)/20:4(6E,8Z,11Z,13E)-2OH(5S,15S)); PC(18:3(6Z,9Z,12Z)/20:4(6E,8Z,11Z,14Z)+=O(5)); PC(18:3(6Z,9Z,12Z)/20:4(6E,8Z,11Z,14Z)-OH(5S)); PC(18:3(6Z,9Z,12Z)/20:4(6Z,8E,10E,14Z)-2OH(5S,12R)); PC(18:3(6Z,9Z,12Z)/20:4(7E,9E,11Z,13E)-3OH(5S,6R,15S)); PC(18:3(6Z,9Z,12Z)/20:4(8Z,11Z,14Z,17Z)-2OH(5S,6R)); PC(18:3(6Z,9Z,12Z)/20:5(5Z,8Z,10E,14Z,17Z)-OH(12)); PC(18:3(6Z,9Z,12Z)/20:5(5Z,8Z,11Z,14Z,16E)-OH(18)); PC(18:3(6Z,9Z,12Z)/20:5(5Z,8Z,11Z,14Z,16E)-OH(18R)); PC(18:3(6Z,9Z,12Z)/20:5(6E,8Z,11Z,14Z,17Z)-OH(5))